# Caprolactam degradation - Oceanimonas sp. AH20CE76
KEGG pathway ocj00930
Organism: Oceanimonas sp. AH20CE76 (Prokaryotes > Bacteria > other Gammaproteobacteria > Oceanimonas)
Genes are placed on KEGG's reference pathway by orthology. The organism may not use every step.
Only part of this genome's gene assignments is listed here.
Class: Metabolism > Xenobiotics biodegradation and metabolism

Reactions
* 5-Carboxy-2-pentenoyl-CoA => (3S)-3-Hydroxyadipyl-CoA. 5-Carboxy-2-pentenoyl-CoA + H2O <=> (3S)-3-Hydroxyadipyl-CoA (R06942, EC 4.2.1.17). Catalysed by 3-hydroxyacyl-CoA dehydrogenase / enoyl-CoA hydratase / 3-hydroxybutyryl-CoA epimerase: fadJ (N2M06_09300); 3-hydroxyacyl-CoA dehydrogenase / enoyl-CoA hydratase / 3-hydroxybutyryl-CoA epimerase / enoyl-CoA isomerase: fadB (N2M06_15715).
* (3S)-3-Hydroxyadipyl-CoA => 3-Oxoadipyl-CoA. (3S)-3-Hydroxyadipyl-CoA + NAD+ <=> 3-Oxoadipyl-CoA + NADH + H+ (R06941, EC 1.1.1.35). Catalysed by 3-hydroxyacyl-CoA dehydrogenase / enoyl-CoA hydratase / 3-hydroxybutyryl-CoA epimerase: fadJ; 3-hydroxyacyl-CoA dehydrogenase / enoyl-CoA hydratase / 3-hydroxybutyryl-CoA epimerase / enoyl-CoA isomerase: fadB.
